# Terpenoid backbone biosynthesis - Shewanella sp. LZH-2
KEGG pathway shel00900
Organism: Shewanella sp. LZH-2 (Prokaryotes > Bacteria > other Gammaproteobacteria > Shewanella)
Projected from a reference pathway through KEGG orthologs, so not all of it need apply to this organism.
Only part of this genome's gene assignments is listed here.
Class: Metabolism > Metabolism of terpenoids and polyketides

[C5 isoprenoid biosynthesis, non-mevalonate pathway (module M00096, partly present)]
1) D-Glyceraldehyde 3-phosphate + Pyruvate <=> 1-Deoxy-D-xylulose 5-phosphate. Pyruvate + D-Glyceraldehyde 3-phosphate <=> 1-Deoxy-D-xylulose 5-phosphate + CO2 (R05636, EC 2.2.1.7). Catalysed by 1-deoxy-D-xylulose-5-phosphate synthase: dxs (JM642_13820).
2) 1-Deoxy-D-xylulose 5-phosphate => 2-C-Methyl-D-erythritol 4-phosphate. 2-C-Methyl-D-erythritol 4-phosphate + NADP+ <=> 1-Deoxy-D-xylulose 5-phosphate + NADPH + H+ (R05688, EC 1.1.1.267). Catalysed by 1-deoxy-D-xylulose-5-phosphate reductoisomerase: ispC (JM642_13360).
3) 2-C-Methyl-D-erythritol 4-phosphate => 4-(Cytidine 5'-diphospho)-2-C-methyl-D-erythritol. 2-C-Methyl-D-erythritol 4-phosphate + CTP <=> 4-(Cytidine 5'-diphospho)-2-C-methyl-D-erythritol + Diphosphate (R05633, EC 2.7.7.60). Catalysed by 2-C-methyl-D-erythritol 4-phosphate cytidylyltransferase: ispD (JM642_05675).
4) 4-(Cytidine 5'-diphospho)-2-C-methyl-D-erythritol => 2-Phospho-4-(cytidine 5'-diphospho)-2-C-methyl-D-erythritol. 4-(Cytidine 5'-diphospho)-2-C-methyl-D-erythritol + ATP <=> 2-Phospho-4-(cytidine 5'-diphospho)-2-C-methyl-D-erythritol + ADP (R05634, EC 2.7.1.148). Catalysed by 4-diphosphocytidyl-2-C-methyl-D-erythritol kinase: ispE (JM642_04115).
5) 2-Phospho-4-(cytidine 5'-diphospho)-2-C-methyl-D-erythritol => 2-C-Methyl-D-erythritol 2,4-cyclodiphosphate. 2-Phospho-4-(cytidine 5'-diphospho)-2-C-methyl-D-erythritol <=> 2-C-Methyl-D-erythritol 2,4-cyclodiphosphate + CMP (R05637, EC 4.6.1.12). Catalysed by 2-C-methyl-D-erythritol 2,4-cyclodiphosphate synthase: ispF (JM642_05680).
6) 2-C-Methyl-D-erythritol 2,4-cyclodiphosphate => 1-Hydroxy-2-methyl-2-butenyl 4-diphosphate. 2-C-Methyl-D-erythritol 2,4-cyclodiphosphate + 2 Reduced ferredoxin <=> 1-Hydroxy-2-methyl-2-butenyl 4-diphosphate + H2O + 2 Oxidized ferredoxin (R08689, EC 1.17.7.1). Catalysed by (E)-4-hydroxy-3-methylbut-2-enyl-diphosphate synthase: ispG (JM642_06275). Alternatively: 1-Hydroxy-2-methyl-2-butenyl 4-diphosphate + H2O + Oxidized flavodoxin <=> 2-C-Methyl-D-erythritol 2,4-cyclodiphosphate + Reduced flavodoxin (R10859, EC 1.17.7.3). Catalysed by (E)-4-hydroxy-3-methylbut-2-enyl-diphosphate synthase: ispG.
7) 1-Hydroxy-2-methyl-2-butenyl 4-diphosphate => Isopentenyl diphosphate. 1-Hydroxy-2-methyl-2-butenyl 4-diphosphate + 2 Reduced ferredoxin + 2 H+ <=> Isopentenyl diphosphate + 2 Oxidized ferredoxin + H2O (R05884, EC 1.17.7.4). Catalysed by 4-hydroxy-3-methylbut-2-en-1-yl diphosphate reductase: ispH (JM642_05325).
8) Isopentenyl diphosphate <=> Dimethylallyl diphosphate. Reaction R01123.

[C10-C20 isoprenoid biosynthesis, bacteria (module M00364, partly present)]
1) Dimethylallyl diphosphate + Isopentenyl diphosphate => Geranyl diphosphate. Dimethylallyl diphosphate + Isopentenyl diphosphate <=> Diphosphate + Geranyl diphosphate (R01658, EC 2.5.1.1). Catalysed by farnesyl diphosphate synthase: ispA (JM642_13815).
2) Geranyl diphosphate + Isopentenyl diphosphate => trans,trans-Farnesyl diphosphate. Geranyl diphosphate + Isopentenyl diphosphate <=> Diphosphate + trans,trans-Farnesyl diphosphate (R02003, EC 2.5.1.10). Catalysed by farnesyl diphosphate synthase: ispA.
3) trans,trans-Farnesyl diphosphate + Isopentenyl diphosphate => Geranylgeranyl diphosphate. Reaction R02061.

[Further reactions]
Acetyl-CoA <=> Acetoacetyl-CoA. 2 Acetyl-CoA <=> CoA + Acetoacetyl-CoA (R00238, EC 2.3.1.9). Catalysed by acetyl-CoA C-acetyltransferase: JM642_13170.
1-Hydroxy-2-methyl-2-butenyl 4-diphosphate => Dimethylallyl diphosphate. Dimethylallyl diphosphate + 2 Oxidized ferredoxin + H2O <=> 1-Hydroxy-2-methyl-2-butenyl 4-diphosphate + 2 Reduced ferredoxin + 2 H+ (R08210, EC 1.17.7.4). Catalysed by 4-hydroxy-3-methylbut-2-en-1-yl diphosphate reductase: ispH.
trans,trans-Farnesyl diphosphate => di-trans,poly-cis-Undecaprenyl diphosphate. trans,trans-Farnesyl diphosphate + 8 Isopentenyl diphosphate <=> di-trans,poly-cis-Undecaprenyl diphosphate + 8 Diphosphate (R06447, EC 2.5.1.31). Catalysed by undecaprenyl diphosphate synthase: uppS (JM642_13370).
trans,trans-Farnesyl diphosphate => all-trans-Octaprenyl diphosphate. trans,trans-Farnesyl diphosphate + 5 Isopentenyl diphosphate <=> all-trans-Octaprenyl diphosphate + 5 Diphosphate (R09248, EC 2.5.1.90). Catalysed by octaprenyl-diphosphate synthase: ispB (JM642_04855).
